Path2Models BMID000000141484: Alanine, aspartate and glutamate metabolism
Organism: Sulfolobus acidocaldarius (strain ATCC 33909 / DSM 639 / JCM 8929 / NBRC 15157 / NCIMB 11770)
21 reactions and 41 genes.
The model assigns no subsystems; reactions are grouped by the KEGG pathway of their KEGG reaction, so a group may be only a fragment of its pathway. Arrows are two-way because the pipeline did not curate directions.

- H2O + L-glutamine zwitterion + 5-phosphoribosyl diphosphate ⇌ diphosphate(3-) + 5-phosphonato-D-ribosylaminium(1-) + L-glutamate in the intracellular. 5-phosphoribosylamine:diphosphate phospho-alpha-D-ribosyltransferase (glutamate-amidating) (EC 2.4.2.14), encoded by purF [Saci_1611] or SACI_RS07695 [Saci_1612] or MetaCyc_GH9J_1582_MONOMER or MetaCyc_GH9J_1583_MONOMER. KEGG R01072.
- H2O + 2 ATP + L-glutamine zwitterion + bicarbonate ⇌ 2 H(+) + carbamoyl phosphate(2-) + 2 ADP + L-glutamate + phosphate in the intracellular. hydrogen-carbonate:L-glutamine amido-ligase (ADP-forming, carbamate-phosphorylating) (EC 6.3.5.5), encoded by carA [Saci_1619] or carB [Saci_1620] or MetaCyc_GH9J_1590_MONOMER or MetaCyc_GH9J_1591_MONOMER. KEGG R00575.
- H(+) + N-carbamoyl-L-aspartate(2-) + phosphate ⇌ carbamoyl phosphate(2-) + L-aspartate(1-) in the intracellular. carbamoyl-phosphate:L-aspartate carbamoyltransferase (EC 2.1.3.2), encoded by pyrI [Saci_1595] or pyrB [Saci_1596] or MetaCyc_GH9J_1567_MONOMER or MetaCyc_GH9J_1568_MONOMER. KEGG R01397.
- H(+) + IMP(2-) + L-aspartate(1-) + GTP ⇌ 2 H(+) + GDP(2-) + N(6)-(1,2-dicarboxylatoethyl)-AMP(4-) + phosphate in the intracellular. IMP:L-aspartate ligase (GDP-forming) (EC 6.3.4.4), encoded by SACI_RS03375 [Saci_0709] or MetaCyc_GH9J_698_MONOMER. KEGG R01135.
- AMP + fumarate(2-) ⇌ N(6)-(1,2-dicarboxylatoethyl)-AMP(4-) in the intracellular. N6-(1,2-dicarboxyethyl)AMP AMP-lyase (fumarate-forming) (EC 4.3.2.2), encoded by purB [Saci_0706] or MetaCyc_GH9J_695_MONOMER. KEGG R01083.
- H2O + dioxygen + L-aspartate(1-) ⇌ NH4(+) + hydrogen peroxide + oxaloacetate in the intracellular. L-Aspartic acid:oxygen oxidoreductase (deaminating) (EC 1.4.3.15, 1.4.3.16, 1.4.3.2), encoded by SACI_RS02620 [Saci_0549]. KEGG R00357.
- H2O + NAD(+) + L-glutamate ⇌ H(+) + NADH(2-) + NH4(+) + 2-oxoglutarate in the intracellular. L-glutamate:NAD+ oxidoreductase (deaminating) (EC 1.4.1.2, 1.4.1.3, 1.4.1.4), encoded by SACI_RS00740 [Saci_0155] or SACI_RS06835 [Saci_1428] or MetaCyc_GH9J_154_MONOMER. KEGG R00243.
- oxaloacetate + L-glutamate ⇌ 2-oxoglutarate + L-aspartate(1-) in the intracellular. L-Aspartate:2-oxoglutarate aminotransferase (EC 2.6.1.1), encoded by SACI_RS06835 [Saci_1428] or MetaCyc_GH9J_247_MONOMER or MetaCyc_GH9J_1406_MONOMER or MetaCyc_GH9J_1806_MONOMER. KEGG R00355.
- H2O + NADP(+) + L-glutamate ⇌ H(+) + NH4(+) + 2-oxoglutarate + NADPH in the intracellular. L-Glutamate:NADP+ oxidoreductase (deaminating) (EC 1.4.1.13, 1.4.1.2, 1.4.1.3, 1.4.1.4), encoded by SACI_RS00740 [Saci_0155] or SACI_RS06835 [Saci_1428] or MetaCyc_GH9J_154_MONOMER. KEGG R00248.
- 4-oxobutanoate + L-glutamate ⇌ 4-aminobutanoate + 2-oxoglutarate in the intracellular. 4-aminobutanoate:2-oxoglutarate aminotransferase (EC 2.6.1.19), encoded by SACI_RS04910 [Saci_1028] or MetaCyc_GH9J_1012_MONOMER. KEGG R01648.
- 4-oxobutanoate + L-alanine zwitterion ⇌ 4-aminobutanoate + pyruvate in the intracellular. 4-aminobutyrate transaminase (pyruvate dependent) (EC 2.6.1.-, 2.6.1.96), encoded by SACI_RS04910 [Saci_1028]. KEGG R10178.
- H(+) + NADH(2-) + 2-oxoglutarate + L-glutamine zwitterion ⇌ NAD(+) + 2 L-glutamate in the intracellular. L-glutamate:NAD+ oxidoreductase (transaminating) (EC 1.4.1.14), encoded by SACI_RS00740 [Saci_0155] or SACI_RS06835 [Saci_1428]. KEGG R00093.
- H(+) + L-glutamine zwitterion + ADP + phosphate ⇌ NH4(+) + ATP + L-glutamate in the intracellular. L-Glutamate:ammonia ligase (ADP-forming) (EC 6.3.1.2), encoded by SACI_RS02660 [Saci_0558] or glnA [Saci_1483] or SACI_RS10355 [Saci_2141] or MetaCyc_GH9J_550_MONOMER or MetaCyc_GH9J_1458_MONOMER or MetaCyc_GH9J_2100_MONOMER. KEGG R00253.
- 2 H2O + (S)-1-pyrroline-5-carboxylate + NAD(+) ⇌ H(+) + NADH(2-) + L-glutamate in the intracellular. (S)-1-pyrroline-5-carboxylate:NAD+ oxidoreductase (EC 1.5.1.-, 1.5.1.12), encoded by SACI_RS00790 [Saci_0166]. KEGG R00707.
- 2 H2O + (S)-1-pyrroline-5-carboxylate + NADP(+) ⇌ H(+) + NADPH + L-glutamate in the intracellular. (S)-1-pyrroline-5-carboxylate:NADP+ oxidoreductase (EC 1.5.1.12), encoded by SACI_RS00790 [Saci_0166]. KEGG R00708.
- L-glutamine zwitterion + beta-D-fructofuranose 6-phosphate(2-) ⇌ 2-ammonio-2-deoxy-D-glucopyranose 6-phosphate(1-) + L-glutamate in the intracellular. L-glutamine:D-fructose-6-phosphate isomerase (deaminating) (EC 2.6.1.16), encoded by glmS [Saci_2364] or cobB [Saci_0381] or MetaCyc_GH9J_2321_MONOMER. KEGG R00768.
- H2O + L-glutamine zwitterion ⇌ NH4(+) + L-glutamate in the intracellular. L-Glutamine amidohydrolase (EC 1.4.1.13, 1.4.7.1, 3.5.1.2, 3.5.1.38, 4.3.3.6, 6.3.5.4, 6.3.5.5), encoded by SACI_RS02660 [Saci_0558] or glnA [Saci_1483] or SACI_RS10355 [Saci_2141] or MetaCyc_GH9J_1527_MONOMER or MetaCyc_GH9J_1590_MONOMER or MetaCyc_GH9J_1591_MONOMER. KEGG R00256.
- H(+) + 2-oxoglutarate + L-glutamine zwitterion + NADPH ⇌ NADP(+) + 2 L-glutamate in the intracellular. L-Glutamate:NADP+ oxidoreductase (transaminating) (EC 1.4.1.13), encoded by SACI_RS00740 [Saci_0155] or SACI_RS06835 [Saci_1428]. KEGG R00114.
- NH4(+) + L-aspartate(1-) ⇌ L-asparagine zwitterion + H2O in the intracellular. L-Asparagine amidohydrolase (EC 3.5.1.1, 3.5.1.38, 3.5.5.4), encoded by MetaCyc_GH9J_400_MONOMER. KEGG R00485.
- H(+) + diphosphate(3-) + AMP + (N(omega)-L-arginino)succinate(1-) ⇌ L-citrulline zwitterion + ATP + L-aspartate(1-) in the intracellular. L-Citrulline:L-aspartate ligase (AMP-forming) (EC 6.3.4.5), encoded by SACI_RS07720 [Saci_1617] or MetaCyc_GH9J_1588_MONOMER. KEGG R01954.
- L-argininium(1+) + fumarate(2-) ⇌ (N(omega)-L-arginino)succinate(1-) in the intracellular. 2-(Nomega-L-arginino)succinate arginine-lyase (fumarate-forming) (EC 4.3.2.1), encoded by argH [Saci_1618] or MetaCyc_GH9J_1589_MONOMER. KEGG R01086.

Genes: purF, SACI_RS07695, MetaCyc_GH9J_1582_MONOMER, MetaCyc_GH9J_1583_MONOMER, purB, MetaCyc_GH9J_695_MONOMER, SACI_RS03375, MetaCyc_GH9J_698_MONOMER, carA, carB, MetaCyc_GH9J_1590_MONOMER, MetaCyc_GH9J_1591_MONOMER, pyrI, pyrB, MetaCyc_GH9J_1567_MONOMER, MetaCyc_GH9J_1568_MONOMER, SACI_RS02620, SACI_RS06835, MetaCyc_GH9J_247_MONOMER, MetaCyc_GH9J_1406_MONOMER, MetaCyc_GH9J_1806_MONOMER, SACI_RS07720, MetaCyc_GH9J_1588_MONOMER, argH, MetaCyc_GH9J_1589_MONOMER, SACI_RS00740, MetaCyc_GH9J_154_MONOMER, SACI_RS04910, MetaCyc_GH9J_1012_MONOMER, SACI_RS02660, glnA, SACI_RS10355, MetaCyc_GH9J_550_MONOMER, MetaCyc_GH9J_1458_MONOMER, MetaCyc_GH9J_2100_MONOMER, SACI_RS00790, glmS, cobB, MetaCyc_GH9J_2321_MONOMER, MetaCyc_GH9J_1527_MONOMER, MetaCyc_GH9J_400_MONOMER